Ralstonia solanacearum (kerima01/FluxAnalysis_Ralstonia): Ralfuranone biosynthesis
Organism: Ralstonia solanacearum
7 reactions and 3 genes.

reaction | equation | compartment | EC | gene rule | PMID
PHEAT2: phenylalanine aminotransferase 2 | L_Phenylalanine + 3 4 Hydroxyphenyl pyruvate <=> L_Tyrosine + Phenylpyruvate | cytoplasm | - | RSp1424 | -
PHEAT1: phenylalanine aminotransferase 1 | L_Phenylalanine + Pyruvate <=> Phenylpyruvate + L_Alanine | cytoplasm | - | RSp1424 | -
RFURAST: furanone_synthetase | 2 ATP + 2 Phenylpyruvate => 2 AMP + ralfuranone intermediary 1 + 2 Diphosphate | cytoplasm | - | RSp1419 | -
RFURAH: furanone_hydrolayse | H2O + ralfuranone intermediary 1 => ralfuranone intermediary 2 | cytoplasm | - | NoAssignment | -
RFURRAC: furanone retro aldo cleavage | ralfuranone intermediary 2 => Benzaldehyde + ralfuranone intermediary 3 | cytoplasm | - | NoAssignment | -
RFURTT: furanone_tautomerization | ralfuranone intermediary 3 => ralfuranone + CO2 | cytoplasm | - | NoAssignment | -
RFURB: furanone_decarboxylation | ralfuranone intermediary 2 => CO2 + ralfuranone_B | cytoplasm | - | NoAssignment | -